UDP-N-acetyl-D-galactosamine biosynthesis II in an organism or community that the file does not name
Subsystem of miBC2022_Pumilibacter_muris_CLA_AA_M08-draft (thh32/MiMiC2), a genome-scale metabolic model of an organism or community that the file does not name. It holds 11 reactions and 4 genes.

1. ATP:D-glucose 6-phosphotransferase, EC 2.7.1.1, 2.7.1.2
   ATP + D-Glucose → H+ + ADP + D-glucose-6-phosphate  (cytosol)

2. D-glucose-6-phosphate aldose-ketose-isomerase, EC 5.3.1.9
   D-glucose-6-phosphate ⇌ D-fructose-6-phosphate  (cytosol)
   Genes: NODE_1_length_542186_cov_348.989008_220667_221995

3. beta-D-Glucose 6-phosphate ketol-isomerase, EC 5.3.1.9
   beta-D-Glucose 6-phosphate ⇌ D-fructose-6-phosphate  (cytosol)
   Genes: NODE_1_length_542186_cov_348.989008_220667_221995

4. alpha-D-Glucose 6-phosphate ketol-isomerase, EC 5.3.1.9
   D-glucose-6-phosphate ⇌ beta-D-Glucose 6-phosphate  (cytosol)
   Genes: NODE_1_length_542186_cov_348.989008_220667_221995

5. UDP-N-acetyl-D-glucosamine 4-epimerase, EC 5.1.3.7
   UDP-N-acetylglucosamine ⇌ UDP-N-acetyl-D-galactosamine  (cytosol)
   Genes: NODE_1_length_542186_cov_348.989008_93371_94387

6. D-glucosamine-6-phosphate aminohydrolase (ketol isomerizing), EC 3.5.99.6, 5.3.1.10
   H2O + D-Glucosamine phosphate → NH3 + D-fructose-6-phosphate  (cytosol)
   Genes: NODE_6_length_177743_cov_364.781247_19045_19764

7. ATP:beta-D-glucose 6-phosphotransferase, EC 2.7.1.1, 2.7.1.2
   beta-D-Glucose + ATP → H+ + ADP + beta-D-Glucose 6-phosphate  (cytosol)

8. N-Acetyl-D-glucosamine 1-phosphate 1,6-phosphomutase, EC 5.4.2.3, 2.7.5.2
   N-Acetyl-D-glucosamine 6-phosphate ⇌ N-Acetyl-D-glucosamine1-phosphate  (cytosol)
   Genes: NODE_1_length_542186_cov_348.989008_193209_194579

9. D-glucosamine-6-phosphate aminohydrolase (ketol isomerizing), EC 3.5.99.6, 5.3.1.10
   H2O + D-Glucosamine phosphate → NH3 + 6-O-phosphonato-beta-D-fructofuranose  (cytosol)
   Genes: NODE_6_length_177743_cov_364.781247_19045_19764

10. alpha-D-Glucose 6-phosphate ketol-isomerase, EC 5.3.1.9
   6-O-phosphonato-alpha-D-glucopyranose ⇌ 6-O-phosphonato-beta-D-fructofuranose  (cytosol)
   Genes: NODE_1_length_542186_cov_348.989008_220667_221995

11. ATP:alpha-D-glucose 6-phosphotransferase, EC 2.7.1.1, 2.7.1.2
   ATP + ALPHA-D-GLUCOSE → H+ + ADP + 6-O-phosphonato-alpha-D-glucopyranose  (cytosol)

Genes: NODE_1_length_542186_cov_348.989008_93371_94387, NODE_6_length_177743_cov_364.781247_19045_19764, NODE_1_length_542186_cov_348.989008_220667_221995, NODE_1_length_542186_cov_348.989008_193209_194579